Bacteroides ovatus ATCC 8483 (cgj-tang/MAMBO_MCMC_run): Hyaluronan metabolism
Organism: Bacteroides ovatus ATCC 8483
3 reactions.
The model file names no subsystems; reactions are grouped by the subsystem or pathway that their identifiers have in BiGG, VMH, KEGG or MetaCyc, so a group may be only a fragment of its pathway.

1. beta-glucuronidase, hyaluronan degradation, EC 3.2.1.31
   H2O + hyaluronan -> D-glucuronate + hyaluronan degradation product 1  (extracellular)

2. beta-N-acetylhexosaminidase, hyaluronan degradation, EC 3.2.1.52
   H2O + hyaluronan degradation product 1 -> N-acetyl-D-glucosamine + hyaluronan biosynthesis, precursor 1  (extracellular)

3. beta-glucuronidase, hyaluronan degradation, EC 3.2.1.31
   2 H2O + hyaluronan biosynthesis, precursor 1 -> N-acetyl-D-glucosamine + D-glucuronate  (extracellular)